Phenylalanine metabolism in an organism or community that the file does not name
Subsystem of metannogen (qiqiguana/candor), a genome-scale metabolic model of an organism or community that the file does not name. It holds 12 reactions.
The model file names no subsystems; reactions are grouped by the subsystem or pathway that their identifiers have in BiGG, VMH, KEGG or MetaCyc, so a group may be only a fragment of its pathway.

reaction | equation | compartment | EC | gene rule | PMID
Phenylacetaldehyde:NAD+_oxidoreductase | NAD+ + H2O + Phenylacetaldehyde <-> NADH + H+ + Phenylacetic_acid | cytosol | - | - | -
Aldehyde:NADP+_oxidoreductase | H2O + Phenylacetaldehyde + NADP+ <-> NADPH + H+ + Phenylacetic_acid | cytosol | - | - | -
Phenylacetaldehyde:NAD+_oxidoreductase | NAD+ + H2O + Phenylacetaldehyde <-> NADH + H+ + Phenylacetic_acid | mitochondrium | - | - | -
Aldehyde:NADP+_oxidoreductase | H2O + Phenylacetaldehyde + NADP+ <-> NADPH + H+ + Phenylacetic_acid | mitochondrium | - | - | -
L Phenylalanine,tetrahydrobiopterin:oxygen oxidoreductase 4 hydroxylating | Tetrahydrobiopterin + L_Phenylalanine + Oxygen <-> Dihydrobiopterin + L_Tyrosine + H2O | cytosol | - | - | -
S 3 hydroxyacyl CoA:NAD+ oxidoreductase | NAD+ + 3S 3 Hydroxyadipyl CoA <-> 3 Oxoadipyl CoA + NADH + H+ | mitochondrium | - | - | -
Succinyl CoA:acetyl CoA C acyltransferase;beta ketoadipyl CoA thiolase | Acetyl_CoA + Succinyl_CoA <-> CoA + 3 Oxoadipyl CoA | mitochondrium | - | - | -
S 3 hydroxyacyl CoA:NAD+ oxidoreductase | NAD+ + 3S 3 Hydroxyadipyl CoA <-> 3 Oxoadipyl CoA + NADH + H+ | peroxysome | - | - | -
Succinyl CoA:acetyl CoA C acyltransferase;beta ketoadipyl CoA thiolase | Acetyl_CoA + Succinyl_CoA <-> CoA + 3 Oxoadipyl CoA | peroxysome | - | - | -
Succinyl CoA:acetyl CoA C acyltransferase;beta ketoadipyl CoA thiolase | Acetyl_CoA + Succinyl_CoA <-> CoA + 3 Oxoadipyl CoA | cytosol | - | - | -
L Phenylalanine:2 oxoglutarate aminotransferase | 2_Oxoglutarate + L_Phenylalanine <-> Phenylpyruvate + L_Glutamate | cytosol | - | - | -
L Phenylalanine:2 oxoglutarate aminotransferase | 2_Oxoglutarate + L_Phenylalanine <-> Phenylpyruvate + L_Glutamate | mitochondrium | - | - | -